Methionine Metabolism in Vibrio campbellii ATCC BAA 1116 ATCC BAA 1116 BB120
Subsystem of EMBL GEMs Vibrio campbellii ATCC BAA 1116 ATCC BAA 1116 BB120, a genome-scale metabolic model of Vibrio campbellii ATCC BAA 1116 ATCC BAA 1116 BB120. It holds 15 reactions and 15 genes.
The model file names no subsystems; reactions are grouped by the subsystem or pathway that their identifiers have in BiGG, VMH, KEGG or MetaCyc, so a group may be only a fragment of its pathway.

1. Homoserine O-succinyltransferase (HSST), EC 2.3.1.46
   L-Homoserine + Succinyl-CoA => CoA + O-Succinyl-L-homoserine  (cytosol)
   Genes: WP_005433939.1

2. O-succinylhomoserine lyase (L-cysteine) (SHSL1), EC 2.5.1.48
   L-Cysteine + O-Succinyl-L-homoserine => L-Cystathionine + H+ + Succinate  (cytosol)
   Genes: WP_005432739.1

3. Cystathionine b-lyase (CYSTL), EC 4.4.1.8
   L-Cystathionine + H2O => L-Homocysteine + Ammonium + Pyruvate  (cytosol)
   Genes: WP_012128296.1

4. Homocysteine S-methyltransferase (HCYSMT), EC 2.1.1.10
   S-Adenosyl-L-methionine + L-Homocysteine => S-Adenosyl-L-homocysteine + H+ + L-Methionine  (cytosol)
   Genes: WP_021018224.1

5. S-adenosylhomocysteine nucleosidase (AHCYSNS), EC 3.2.2.9
   S-Adenosyl-L-homocysteine + H2O => Adenine + S-Ribosyl-L-homocysteine  (cytosol)
   Genes: WP_012127003.1

6. S-ribosylhomocysteine cleavage enzyme (RHCCE), EC 4.4.1.21
   S-Ribosyl-L-homocysteine => 4,5-dihydroxy-2,3-pentanedione + L-Homocysteine  (cytosol)
   Genes: WP_012128886.1

7. 4,5-dihydroxy-2,3-pentanedione cyclization (spontaneous) (DHPTDCs)
   4,5-dihydroxy-2,3-pentanedione => H2O + 4-hydroxy-5-methyl-3(2H)-furanone  (cytosol)
   Genes: none (spontaneous)

8. Methionine synthase (METS), EC 2.1.1.13
   5-Methyltetrahydrofolate + L-Homocysteine => H+ + L-Methionine + 5,6,7,8-Tetrahydrofolate  (cytosol)
   Genes: WP_012128354.1 or WP_012129016.1

9. Methionine adenosyltransferase (METAT), EC 2.5.1.6
   ATP + H2O + L-Methionine => S-Adenosyl-L-methionine + Phosphate + Diphosphate  (cytosol)
   Genes: WP_012128938.1

10. Cytosine 5 methyltransferase (CYTOM), EC 2.1.1.37
   S-Adenosyl-L-methionine + Cytosine <=> S-Adenosyl-L-homocysteine + H+ + 5-Methylcytosine  (cytosol)

11. Methionine oxidation (spontaneous) (METOX1s)
   Hydrogen peroxide + L-Methionine => H2O + L-Methionine Sulfoxide  (cytosol)
   Genes: none (spontaneous)

12. L-methionine-S-oxide reductase (METSOXR1), EC 1.8.4.14
   L-Methionine Sulfoxide + Reduced thioredoxin => H2O + L-Methionine + Oxidized thioredoxin  (cytosol)
   Genes: WP_012130086.1 or WP_041853513.1 or (trxA and WP_012126897.1) or (WP_012126897.1 and WP_021018240.1)

13. Methionine oxidation 2 (spontaneous) (METOX2s)
   Hydrogen peroxide + L-Methionine => H2O + L-methionine-R-sulfoxide  (cytosol)
   Genes: none (spontaneous)

14. L-methionine-R-sulfoxide reductase (METSOXR2), EC 1.8.4.14
   L-methionine-R-sulfoxide + Reduced thioredoxin => H2O + L-Methionine + Oxidized thioredoxin  (cytosol)
   Genes: WP_012130086.1 or (trxA and WP_086015403.1) or (WP_021018240.1 and WP_086015403.1)

15. METS (METS_1), EC 2.1.1.13
   5-Methyltetrahydrofolate + L-Homocysteine => L-Methionine + 5,6,7,8-Tetrahydrofolate  (cytosol)
   Genes: WP_012128354.1 or WP_012129016.1

Genes: WP_012127003.1, WP_012128296.1, WP_021018224.1, WP_005433939.1, WP_012128938.1, WP_012128354.1, WP_012129016.1, WP_012130086.1, WP_041853513.1, trxA, WP_012126897.1, WP_021018240.1, WP_086015403.1, WP_012128886.1, WP_005432739.1